Cardiolipin Biosynthesis CL(8:0/12:0/13:0/14:0) (SMP0304911)

Organism: Mus musculus
Category: Metabolite Pathway / Metabolic

Description
Cardiolipin (CL) is an important component of the inner mitochondrial membrane where it constitutes about 20% of the total lipid composition. It is essential for the optimal function of numerous enzymes that are involved in mitochondrial energy metabolism (Wikipedia). Cardiolipin biosynthesis occurs mainly in the mitochondria, but there also exists an alternative synthesis route for CDP-diacylglycerol that takes place in the endoplasmic reticulum. This second route may supplement this pathway. All membrane-localized enzymes are coloured dark green in the image. First, dihydroxyacetone phosphate (or glycerone phosphate) from glycolysis is used by the cytosolic enzyme glycerol-3-phosphate dehydrogenase [NAD(+)] to synthesize sn-glycerol 3-phosphate. Second, the mitochondrial outer membrane enzyme glycerol-3-phosphate acyltransferase esterifies an acyl-group to the sn-1 position of sn-glycerol 3-phosphate to form 1-acyl-sn-glycerol 3-phosphate (lysophosphatidic acid or LPA). Third, the enzyme 1-acyl-sn-glycerol-3-phosphate acyltransferase converts LPA into phosphatidic acid (PA or 1,2-diacyl-sn-glycerol 3-phosphate) by esterifying an acyl-group to the sn-2 position of the glycerol backbone. PA is then transferred to the inner mitochondrial membrane to continue cardiolipin synthesis. Fourth, magnesium-dependent phosphatidate cytidylyltransferase catalyzes the conversion of PA into CDP-diacylglycerol. Fifth, CDP-diacylglycerol--glycerol-3-phosphate 3-phosphatidyltransferase synthesizes phosphatidylglycerophosphate (PGP). Sixth, phosphatidylglycerophosphatase and protein-tyrosine phosphatase dephosphorylates PGP to form phosphatidylglycerol (PG). Last, cardiolipin synthase catalyzes the synthesis of cardiolipin by transferring a phosphatidyl group from a second CDP-diacylglycerol to PG. It requires a divalent metal cation cofactor.

Reactions among these elements
1. Dihydroxyacetone phosphate + NADH => Glycerol 3-phosphate + NAD; catalyst: Glycerol-3-phosphate dehydrogenase [NAD(+)], cytoplasmic (Gpd1)
2. Octanoyl-CoA + Glycerol 3-phosphate => Coenzyme A + LysoPA(8:0/0:0); catalyst: Glycerol-3-phosphate acyltransferase (Gpam)
3. LysoPA(8:0/0:0) + Lauroyl-CoA => Coenzyme A + PA(8:0/12:0); catalyst: 1-Acyl-sn-glycerol-3-phosphate acyltransferase epsilon

Proteins
Glycerol-3-phosphate dehydrogenase [NAD(+)], cytoplasmic (Gpd1, P13707); Glycerol-3-phosphate dehydrogenase [NAD(+)], cytoplasmic (Gpd1, Q5DTS5); 1-Acyl-sn-glycerol-3-phosphate acyltransferase epsilon (Agpat5, Q9D1E8); 1-acyl-sn-glycerol-3-phosphate acyltransferase epsilon (Agpat5, Q8CGN6); Phosphatidate cytidylyltransferase 2 (Cds2, Q99L43); Phosphatidate cytidylyltransferase 2 (Cds2, Q6NSU1); CDP-diacylglycerol--glycerol-3-phosphate 3-phosphatidyltransferase, mitochondrial (Pgs1, Q8BHF7); CDP-diacylglycerol--glycerol-3-phosphate 3-phosphatidyltransferase, mitochondrial (Pgs1, Q8R4R7); Phosphatidylglycerophosphatase and protein-tyrosine phosphatase 1 (Ptpmt1, Q66GT5); Phosphatidylglycerophosphatase and protein-tyrosine phosphatase 1 (Ptpmt1, Q9D622); Glycerol-3-phosphate acyltransferase; Cardiolipin synthase

Genes in the diagram
Gpam, Crls1

Metabolites
Coenzyme A; Cytidine monophosphate; Cytidine triphosphate; Dihydroxyacetone phosphate; Glycerol 3-phosphate; Hydrogen Ion; Lauroyl-CoA; LysoPA(8:0/0:0); NAD; NADH; Octanoyl-CoA; PA(8:0/12:0); PG(16:0/16:0); Phosphate; Pyrophosphate; Water

References
PMID 3027100, PMID 3755721, PMID 3015943, PMID 1721057, PMID 16682971, PMID 16141072